# Glutathione metabolism - Bacillus velezensis UCMB5033
KEGG pathway bama00480
Organism: Bacillus velezensis UCMB5033 (Prokaryotes > Bacteria > Bacilli > Bacillus)
The steps and any description are KEGG's general ones. This genome's genes are matched to them by orthology.
Class: Metabolism > Metabolism of other amino acids

## Reactions
  5-Oxoproline => L-Glutamate. ATP + 5-Oxoproline + 2 H2O <=> ADP + Orthophosphate + L-Glutamate (R00251, EC 3.5.2.9). Catalysed by 5-oxoprolinase (ATP-hydrolysing) subunit A: ycsF (RBAU_0402).
  Glutathione => Glutathione disulfide. Hydrogen peroxide + 2 Glutathione <=> Glutathione disulfide + 2 H2O (R00274, EC 1.11.1.9). Catalysed by glutathione peroxidase: bsaA (RBAU_1968).
  Glutathione => Cys-Gly + L-Glutamate. Glutathione + H2O <=> Cys-Gly + L-Glutamate (R00494, EC 3.4.19.13). Catalysed by gamma-glutamyltranspeptidase / glutathione hydrolase: ggt (RBAU_1826), ywrD (RBAU_3467).
  Cys-Gly => Glycine + L-Cysteine. Cys-Gly + H2O <=> L-Cysteine + Glycine (R00899, EC 3.4.11.1). Catalysed by leucyl aminopeptidase: pepA (RBAU_3041).
  Glutathione + L-Amino acid => (5-L-Glutamyl)-L-amino acid + Cys-Gly. Glutathione + L-Amino acid <=> Cys-Gly + (5-L-Glutamyl)-L-amino acid (R01262, EC 2.3.2.2). Catalysed by gamma-glutamyltranspeptidase / glutathione hydrolase: ggt, ywrD.
  R-S-Glutathione => R-S-Cysteinylglycine + L-Glutamate. R-S-Glutathione + H2O <=> R-S-Cysteinylglycine + L-Glutamate (R03916, EC 2.3.2.2). Catalysed by gamma-glutamyltranspeptidase / glutathione hydrolase: ggt, ywrD.
  R-S-Cysteinylglycine => S-Substituted L-cysteine + Glycine. R-S-Cysteinylglycine + H2O <=> S-Substituted L-cysteine + Glycine (R04951, EC 3.4.11.1). Catalysed by leucyl aminopeptidase: pepA.
  Glutathione <=> Cys-Gly + 5-Oxoproline (R11861, EC 4.3.2.7). Catalysed by glutathione-specific gamma-glutamylcyclotransferase: ykqA (RBAU_1407).
  NADP+ => NADPH. Isocitrate + NADP+ <=> 2-Oxoglutarate + CO2 + NADPH + H+ (R00267, EC 1.1.1.42). Catalysed by isocitrate dehydrogenase: icd (RBAU_2755).
  NADP+ => NADPH. 6-Phospho-D-gluconate + NADP+ <=> D-Ribulose 5-phosphate + CO2 + NADPH + H+ (R01528, EC 1.1.1.44). Catalysed by 6-phosphogluconate dehydrogenase: gndA (RBAU_2353).
  NADP+ => NADPH. beta-D-Glucose 6-phosphate + NADP+ <=> D-Glucono-1,5-lactone 6-phosphate + NADPH + H+ (R02736, EC 1.1.1.363, 1.1.1.49). Catalysed by glucose-6-phosphate 1-dehydrogenase: zwf (RBAU_2352).
  Putrescine => Spermidine. S-Adenosylmethioninamine + Putrescine <=> 5'-Methylthioadenosine + Spermidine (R01920, EC 2.5.1.16). Catalysed by spermidine synthase: speE (RBAU_3598).
  Cadaverine => Aminopropylcadaverine. S-Adenosylmethioninamine + Cadaverine <=> 5'-Methylthioadenosine + Aminopropylcadaverine (R08359, EC 2.5.1.16). Catalysed by spermidine synthase: speE.
